Carbon metabolism - Streptomyces secundicynarae
KEGG pathway ssec01200
Organism: Streptomyces secundicynarae (Prokaryotes > Bacteria > Actinomycetota > Streptomyces)
Projected from a reference pathway through KEGG orthologs, so not all of it need apply to this organism.
Only part of this genome's gene assignments is listed here.
Class: Pathway map

[Glycolysis (Embden-Meyerhof pathway), glucose => pyruvate (module M00001, complete in this genome)]
Step 1: alpha-D-Glucose => alpha-D-Glucose 6-phosphate. Polyphosphate + alpha-D-Glucose <=> Polyphosphate + alpha-D-Glucose 6-phosphate (R02189, EC 2.7.1.63). Catalysed by polyphosphate glucokinase: ppgK (ABZO29_17000).
Step 2: alpha-D-Glucose 6-phosphate <=> D-Fructose 6-phosphate (R13199, EC 5.3.1.9). Catalysed by glucose-6-phosphate isomerase: pgi (ABZO29_09390), pgi (ABZO29_33860).
Step 3: D-Fructose 6-phosphate => D-Fructose 1,6-bisphosphate. ATP + D-Fructose 6-phosphate <=> ADP + D-Fructose 1,6-bisphosphate (R00756, EC 2.7.1.11). Catalysed by ATP-dependent phosphofructokinase / diphosphate-dependent phosphofructokinase: ABZO29_15210, ABZO29_38780.
Step 4: D-Fructose 1,6-bisphosphate <=> Glycerone phosphate + D-Glyceraldehyde 3-phosphate. Reaction R01068.
Step 5: Glycerone phosphate <=> D-Glyceraldehyde 3-phosphate. D-Glyceraldehyde 3-phosphate <=> Glycerone phosphate (R01015, EC 5.3.1.1). Catalysed by triosephosphate isomerase (TIM): tpiA (ABZO29_33845).
Step 6: D-Glyceraldehyde 3-phosphate <=> 3-Phospho-D-glyceroyl phosphate. Reaction R01061 or R01063.
Step 7: 3-Phospho-D-glyceroyl phosphate <=> 3-Phospho-D-glycerate. Reaction R01512.
Step 8: 3-Phospho-D-glycerate <=> 2-Phospho-D-glycerate. Reaction R01518.
Step 9: 2-Phospho-D-glycerate <=> Phosphoenolpyruvate. 2-Phospho-D-glycerate <=> Phosphoenolpyruvate + H2O (R00658, EC 4.2.1.11). Catalysed by enolase 1/2/3: eno (ABZO29_26055), eno (ABZO29_39745).
Step 10: Phosphoenolpyruvate => Pyruvate. ATP + Pyruvate <=> ADP + Phosphoenolpyruvate (R00200, EC 2.7.1.40). Catalysed by pyruvate kinase: pyk (ABZO29_15225), pyk (ABZO29_33380).

[Pentose phosphate pathway, oxidative phase, glucose-6P => ribulose-5P (module M00006, complete in this genome)]
Step 1: beta-D-Glucose 6-phosphate => D-Glucono-1,5-lactone 6-phosphate. beta-D-Glucose 6-phosphate + NADP+ <=> D-Glucono-1,5-lactone 6-phosphate + NADPH + H+ (R02736, EC 1.1.1.363, 1.1.1.49). Catalysed by glucose-6-phosphate 1-dehydrogenase: zwf (ABZO29_09380), zwf (ABZO29_33915). Alternatively: beta-D-Glucose 6-phosphate + NAD+ <=> D-Glucono-1,5-lactone 6-phosphate + NADH + H+ (R10907, EC 1.1.1.363). Catalysed by glucose-6-phosphate 1-dehydrogenase: zwf.
Step 2: D-Glucono-1,5-lactone 6-phosphate => 6-Phospho-D-gluconate. D-Glucono-1,5-lactone 6-phosphate + H2O <=> 6-Phospho-D-gluconate (R02035, EC 3.1.1.31). Catalysed by 6-phosphogluconolactonase: pgl (ABZO29_33905).
Step 3: 6-Phospho-D-gluconate => D-Ribulose 5-phosphate. 6-Phospho-D-gluconate + NADP+ <=> D-Ribulose 5-phosphate + CO2 + NADPH + H+ (R01528, EC 1.1.1.44). Catalysed by 6-phosphogluconate dehydrogenase: gndA (ABZO29_07235), gnd (ABZO29_09395), gnd (ABZO29_22440). Alternatively: 6-Phospho-D-gluconate + NAD+ <=> D-Ribulose 5-phosphate + CO2 + NADH + H+ (R10221, EC 1.1.1.343). Catalysed by 6-phosphogluconate dehydrogenase: gndA, gnd.

[Serine biosynthesis, glycerate-3P => serine (module M00020, complete in this genome)]
Step 1: 3-Phospho-D-glycerate => 3-Phosphonooxypyruvate. 3-Phospho-D-glycerate + NAD+ <=> 3-Phosphonooxypyruvate + NADH + H+ (R01513, EC 1.1.1.95). Catalysed by D-3-phosphoglycerate dehydrogenase / 2-oxoglutarate reductase: ABZO29_39770.
Step 2: 3-Phosphonooxypyruvate => O-Phospho-L-serine. O-Phospho-L-serine + 2-Oxoglutarate <=> 3-Phosphonooxypyruvate + L-Glutamate (R04173, EC 2.6.1.52). Catalysed by phosphoserine aminotransferase: serC (ABZO29_24570).
Step 3: O-Phospho-L-serine => L-Serine. O-Phospho-L-serine + H2O <=> L-Serine + Orthophosphate (R00582, EC 3.1.3.3). Catalysed by phosphoserine phosphatase: serB (ABZO29_34815).

[Pentose phosphate pathway (Pentose phosphate cycle) (module M00004, partly present)]
Step 1: beta-D-Glucose 6-phosphate => D-Glucono-1,5-lactone 6-phosphate. Reaction R02736 (zwf), as in step 1 of module M00006. Alternatively: Reaction R10907 (zwf), as in step 1 of module M00006.
Step 2: D-Glucono-1,5-lactone 6-phosphate => 6-Phospho-D-gluconate. Reaction R02035 (pgl), as in step 2 of module M00006.
Step 3: 6-Phospho-D-gluconate => D-Ribulose 5-phosphate. Reaction R01528 (gndA, gnd), as in step 3 of module M00006. Alternatively: Reaction R10221 (gndA, gnd), as in step 3 of module M00006.
Step 4: D-Ribulose 5-phosphate <=> D-Xylulose 5-phosphate. Reaction R01529.
Step 5: From the product of step 3: D-Ribulose 5-phosphate <=> D-Ribose 5-phosphate. D-Ribose 5-phosphate <=> D-Ribulose 5-phosphate (R01056, EC 5.3.1.6). Catalysed by ribose 5-phosphate isomerase B: ABZO29_40820.
Step 6: D-Ribose 5-phosphate + D-Xylulose 5-phosphate <=> Sedoheptulose 7-phosphate + D-Glyceraldehyde 3-phosphate. Reaction R01641.
Step 7: Sedoheptulose 7-phosphate + D-Glyceraldehyde 3-phosphate <=> D-Erythrose 4-phosphate + D-Fructose 6-phosphate (R08575, EC 2.2.1.2). Catalysed by transaldolase: tal (ABZO29_09375), tal (ABZO29_33920).
Step 8: D-Erythrose 4-phosphate + D-Xylulose 5-phosphate <=> D-Fructose 6-phosphate + D-Glyceraldehyde 3-phosphate. Reaction R01067.
Step 9: D-Fructose 6-phosphate <=> alpha-D-Glucose 6-phosphate. Reaction R13199 (pgi), as in step 2 of module M00001.
Step 10: alpha-D-Glucose 6-phosphate <=> beta-D-Glucose 6-phosphate (R02739, EC 5.3.1.9). Catalysed by glucose-6-phosphate isomerase: pgi.

[Glycine cleavage system (module M00621, partly present)]
Step 1: Glycine + Lipoylprotein => [Protein]-S8-aminomethyldihydrolipoyllysine + CO2. Reaction R03425.
Step 2: [Protein]-S8-aminomethyldihydrolipoyllysine + Tetrahydrofolate <=> Dihydrolipoylprotein + 5,10-Methylenetetrahydrofolate + Ammonia (R04125, EC 2.1.2.10). Catalysed by glycine cleavage system T protein (aminomethyltransferase): gcvT (ABZO29_15005).
Step 3: Dihydrolipoylprotein => Lipoylprotein. Dihydrolipoylprotein + NAD+ <=> Lipoylprotein + NADH + H+ (R03815, EC 1.8.1.4). Catalysed by dihydrolipoyl dehydrogenase: lpdA (ABZO29_10715), lpdA (ABZO29_32470).
Step 4: From the substrate of step 2: Glycine + Tetrahydrofolate => Ammonia + 5,10-Methylenetetrahydrofolate. Glycine + Tetrahydrofolate + NAD+ <=> 5,10-Methylenetetrahydrofolate + Ammonia + CO2 + NADH + H+ (R01221, EC 1.4.1.27). Catalysed by dihydrolipoyl dehydrogenase: lpdA; glycine cleavage system T protein (aminomethyltransferase): gcvT.

[C4-dicarboxylic acid cycle, NADP - malic enzyme type (module M00172, partly present)]
Step 1: Phosphoenolpyruvate => Oxaloacetate. Orthophosphate + Oxaloacetate <=> H2O + Phosphoenolpyruvate + CO2 (R00345, EC 4.1.1.31). Catalysed by phosphoenolpyruvate carboxylase: ppc (ABZO29_25885).
Step 2: Oxaloacetate <=> (S)-Malate. Reaction R00343.
Step 3: (S)-Malate <=> Pyruvate + CO2. Reaction R00216.
Step 4: Pyruvate => Phosphoenolpyruvate. ATP + Pyruvate + Orthophosphate <=> AMP + Phosphoenolpyruvate + Diphosphate (R00206, EC 2.7.9.1). Catalysed by pyruvate, orthophosphate dikinase: ppdK (ABZO29_29510).

[Further reactions]
- Acetyl-CoA <=> Pyruvate. 2 Reduced ferredoxin + Acetyl-CoA + CO2 + 2 H+ <=> 2 Oxidized ferredoxin + Pyruvate + CoA (R01196, EC 1.2.7.11). Catalysed by 2-oxoglutarate/2-oxoacid ferredoxin oxidoreductase subunit beta: ABZO29_19095.
- Succinate <=> Succinyl-CoA. ATP + Succinate + CoA <=> ADP + Orthophosphate + Succinyl-CoA (R00405, EC 6.2.1.5). Catalysed by succinyl-CoA synthetase alpha subunit: sucD (ABZO29_18165); succinyl-CoA synthetase beta subunit: sucC (ABZO29_18170).
- D-Fructose 1,6-bisphosphate => D-Fructose 6-phosphate. D-Fructose 1,6-bisphosphate + H2O <=> D-Fructose 6-phosphate + Orthophosphate (R00762, EC 3.1.3.11). Catalysed by fructose-1,6-bisphosphatase II: glpX (ABZO29_17025).
- Succinyl-CoA <=> 2-Oxoglutarate. 2 Reduced ferredoxin + Succinyl-CoA + CO2 + 2 H+ <=> 2 Oxidized ferredoxin + 2-Oxoglutarate + CoA (R01197, EC 1.2.7.11, 1.2.7.3). Catalysed by 2-oxoglutarate/2-oxoacid ferredoxin oxidoreductase subunit beta: ABZO29_19095.
- Acetyl phosphate <=> Acetyl-CoA. Acetyl-CoA + Orthophosphate <=> CoA + Acetyl phosphate (R00230, EC 2.3.1.8). Catalysed by phosphate acetyltransferase: pta (ABZO29_15215).
- 3-Oxopropanoate => Acetyl-CoA. 3-Oxopropanoate + CoA + NAD+ <=> Acetyl-CoA + CO2 + NADH + H+ (R00705, EC 1.2.1.18, 1.2.1.27). Catalysed by malonate-semialdehyde dehydrogenase (acetylating) / methylmalonate-semialdehyde dehydrogenase: ABZO29_42715.
- 3-Oxopropanoate => Acetyl-CoA. 3-Oxopropanoate + CoA + NADP+ <=> Acetyl-CoA + CO2 + NADPH + H+ (R00706, EC 1.2.1.18). Catalysed by malonate-semialdehyde dehydrogenase (acetylating) / methylmalonate-semialdehyde dehydrogenase: ABZO29_42715.
- 2-Dehydro-3-deoxy-6-phospho-D-gluconate <=> D-Glyceraldehyde 3-phosphate + Pyruvate (R05605, EC 4.1.2.14). Catalysed by 2-dehydro-3-deoxyphosphogluconate aldolase / (4S)-4-hydroxy-2-oxoglutarate aldolase: eda (ABZO29_08180), eda (ABZO29_31595).
- D-Ribose 5-phosphate <=> 5-Phospho-alpha-D-ribose 1-diphosphate. ATP + D-Ribose 5-phosphate <=> AMP + 5-Phospho-alpha-D-ribose 1-diphosphate (R01049, EC 2.7.6.1). Catalysed by ribose-phosphate pyrophosphokinase: ABZO29_09835.
- Pyruvate => Acetyl-CoA. Pyruvate + CoA + NAD+ <=> Acetyl-CoA + CO2 + NADH + H+ (R00209, EC 1.2.1.104). Catalysed by pyruvate dehydrogenase E1 component subunit alpha: pdhA (ABZO29_43665); pyruvate dehydrogenase E1 component: aceE (ABZO29_30980), aceE (ABZO29_32450); dihydrolipoyl dehydrogenase: lpdA.
- Crotonoyl-CoA => Butanoyl-CoA. Butanoyl-CoA + NADP+ <=> Crotonoyl-CoA + NADPH + H+ (R09738, EC 1.3.1.86). Catalysed by crotonyl-CoA reductase: ccrA (ABZO29_10630).
- 2-Oxoglutarate => Succinyl-CoA. 2-Oxoglutarate + CoA + NAD+ <=> Succinyl-CoA + CO2 + NADH + H+ (R08549, EC 1.2.1.105). Catalysed by dihydrolipoyl dehydrogenase: lpdA.
- alpha-D-Glucose 6-phosphate <=> beta-D-Fructose 6-phosphate (R02740, EC 5.3.1.9). Catalysed by glucose-6-phosphate isomerase: pgi.
- Formate => CO2. Formate + NAD+ <=> H+ + CO2 + NADH (R00519, EC 1.17.1.9). Catalysed by formate dehydrogenase major subunit: fdh (ABZO29_06315), fdhF (ABZO29_43735).

[Modules complete in this genome]
- Serine biosynthesis, glycerate-3P => serine (M00020)
- Citrate cycle, second carbon oxidation, 2-oxoglutarate => oxaloacetate (M00011)
- Glycolysis, core module involving three-carbon compounds (M00002)
- PRPP biosynthesis, ribose-5P => PRPP (M00005)
- Pentose phosphate pathway, oxidative phase, glucose-6P => ribulose-5P (M00006)
- Glycolysis (Embden-Meyerhof pathway), glucose => pyruvate (M00001)
- Pentose phosphate pathway, non-oxidative phase, fructose-6P => ribose-5P (M00007)
- Phosphate acetyltransferase-acetate kinase pathway, acetyl-CoA => acetate (M00579)
